# Fatty acid metabolism - Scomber scombrus (Atlantic mackerel) (part 2 of 2)
KEGG pathway ssco01212
Organism: Scomber scombrus (Atlantic mackerel) (Eukaryotes > Animals > Fishes > other Teleostei)
Genes are placed on KEGG's reference pathway by orthology. The organism may not use every step.

[beta-Oxidation (module M00087, complete in this genome)]
(24) 3-Oxohexanoyl-CoA <=> Butanoyl-CoA + Acetyl-CoA. Acetyl-CoA + Butanoyl-CoA <=> CoA + 3-Oxohexanoyl-CoA (R01177, EC 2.3.1.16, 2.3.1.9). Catalysed by acetyl-CoA C-acetyltransferase: acat1 (133994447), acat2 (133997513); acetyl-CoA acyltransferase 2: acaa2; acetyl-CoA acyltransferase: hadhb; acetyl-CoA acyltransferase 1: acaa1.
(25) Butanoyl-CoA <=> Crotonoyl-CoA. Butanoyl-CoA + FAD <=> FADH2 + Crotonoyl-CoA (R01175, EC 1.3.3.6, 1.3.8.1, 1.3.8.7). Catalysed by acyl-CoA oxidase: acox1, acox3; butyryl-CoA dehydrogenase: acads; acyl-CoA dehydrogenase: acadm; short-chain 2-methylacyl-CoA dehydrogenase: acadsb.
(26) Crotonoyl-CoA <=> (S)-3-Hydroxybutanoyl-CoA. (S)-3-Hydroxybutanoyl-CoA <=> Crotonoyl-CoA + H2O (R03026, EC 4.2.1.17). Catalysed by enoyl-CoA hydratase: echs1; enoyl-CoA hydratase / 3-hydroxyacyl-CoA dehydrogenase / 3,2-trans-enoyl-CoA isomerase: ehhadh; enoyl-CoA hydratase / long-chain 3-hydroxyacyl-CoA dehydrogenase: hadhab.
(27) (S)-3-Hydroxybutanoyl-CoA <=> Acetoacetyl-CoA. (S)-3-Hydroxybutanoyl-CoA + NAD+ <=> Acetoacetyl-CoA + NADH + H+ (R01975, EC 1.1.1.35). Catalysed by 3-hydroxyacyl-CoA dehydrogenase: hadh; enoyl-CoA hydratase / 3-hydroxyacyl-CoA dehydrogenase / 3,2-trans-enoyl-CoA isomerase: ehhadh.
(28) Acetoacetyl-CoA <=> Acetyl-CoA. 2 Acetyl-CoA <=> CoA + Acetoacetyl-CoA (R00238, EC 2.3.1.16, 2.3.1.9). Catalysed by acetyl-CoA C-acetyltransferase: acat1, acat2; acetyl-CoA acyltransferase 2: acaa2; acetyl-CoA acyltransferase: hadhb; acetyl-CoA acyltransferase 1: acaa1.

[Fatty acid elongation in mitochondria (module M00085, complete in this genome)]
(1) Acyl-CoA + Acetyl-CoA => 3-Oxoacyl-CoA. Acyl-CoA + Acetyl-CoA <=> CoA + 3-Oxoacyl-CoA (R00391, EC 2.3.1.16). Catalysed by acetyl-CoA acyltransferase 2: acaa2; acetyl-CoA acyltransferase: hadhb.
(2) 3-Oxoacyl-CoA => (3S)-3-Hydroxyacyl-CoA. (3S)-3-Hydroxyacyl-CoA + NAD+ <=> 3-Oxoacyl-CoA + NADH + H+ (R01778, EC 1.1.1.211, 1.1.1.35). Catalysed by 3-hydroxyacyl-CoA dehydrogenase: hadh; enoyl-CoA hydratase / long-chain 3-hydroxyacyl-CoA dehydrogenase: hadhab.
(3) (3S)-3-Hydroxyacyl-CoA => trans-2,3-Dehydroacyl-CoA. (3S)-3-Hydroxyacyl-CoA <=> trans-2,3-Dehydroacyl-CoA + H2O (R02685, EC 4.2.1.17). Catalysed by enoyl-CoA hydratase: echs1; enoyl-CoA hydratase / long-chain 3-hydroxyacyl-CoA dehydrogenase: hadhab.
(4) trans-2,3-Dehydroacyl-CoA => Acyl-CoA. Acyl-CoA + NADP+ <=> trans-2,3-Dehydroacyl-CoA + NADPH + H+ (R07162, EC 1.3.1.38). Catalysed by mitochondrial enoyl-[acyl-carrier protein] reductase / trans-2-enoyl-CoA reductase: mecr.
(5) From the substrate of step 1: Butanoyl-CoA + Acetyl-CoA <=> 3-Oxohexanoyl-CoA. Reaction R01177 (acat1, acat2, acaa2, hadhb, acaa1), as in step 24 of module M00087.
(6) 3-Oxohexanoyl-CoA <=> (S)-Hydroxyhexanoyl-CoA. Reaction R04748 (hadh, ehhadh, hadhab), as in step 23 of module M00087.
(7) (S)-Hydroxyhexanoyl-CoA <=> trans-Hex-2-enoyl-CoA. Reaction R04749 (echs1, ehhadh, hadhab), as in step 22 of module M00087.
(8) trans-Hex-2-enoyl-CoA => Hexanoyl-CoA. trans-Hex-2-enoyl-CoA + NADPH + H+ <=> Hexanoyl-CoA + NADP+ (R06985, EC 1.3.1.38). Catalysed by mitochondrial enoyl-[acyl-carrier protein] reductase / trans-2-enoyl-CoA reductase: mecr.
(9) Hexanoyl-CoA + Acetyl-CoA <=> 3-Oxooctanoyl-CoA. Reaction R04747 (acaa2, hadhb, acaa1), as in step 20 of module M00087.
(10) 3-Oxooctanoyl-CoA <=> (S)-3-Hydroxyoctanoyl-CoA. Reaction R04745 (hadh, ehhadh, hadhab), as in step 19 of module M00087.
(11) (S)-3-Hydroxyoctanoyl-CoA <=> trans-Oct-2-enoyl-CoA. Reaction R04746 (echs1, ehhadh, hadhab), as in step 18 of module M00087.
(12) trans-Oct-2-enoyl-CoA => Octanoyl-CoA. Octanoyl-CoA + NADP+ <=> trans-Oct-2-enoyl-CoA + NADPH + H+ (R03776, EC 1.3.1.38). Catalysed by mitochondrial enoyl-[acyl-carrier protein] reductase / trans-2-enoyl-CoA reductase: mecr.
(13) Octanoyl-CoA + Acetyl-CoA <=> 3-Oxodecanoyl-CoA. Reaction R03778 (acaa2, hadhb, acaa1), as in step 16 of module M00087.
(14) 3-Oxodecanoyl-CoA <=> (S)-Hydroxydecanoyl-CoA. Reaction R04743 (hadh, ehhadh, hadhab), as in step 15 of module M00087.
(15) (S)-Hydroxydecanoyl-CoA <=> trans-Dec-2-enoyl-CoA. Reaction R04744 (echs1, ehhadh, hadhab), as in step 14 of module M00087.
(16) trans-Dec-2-enoyl-CoA => Decanoyl-CoA. Decanoyl-CoA + NADP+ <=> trans-Dec-2-enoyl-CoA + NADPH + H+ (R04753, EC 1.3.1.38). Catalysed by mitochondrial enoyl-[acyl-carrier protein] reductase / trans-2-enoyl-CoA reductase: mecr.
(17) Decanoyl-CoA + Acetyl-CoA <=> 3-Oxododecanoyl-CoA. Reaction R04742 (acaa2, hadhb, acaa1), as in step 12 of module M00087.
(18) 3-Oxododecanoyl-CoA <=> (S)-3-Hydroxydodecanoyl-CoA. Reaction R04741 (hadh, ehhadh, hadhab), as in step 11 of module M00087.
(19) (S)-3-Hydroxydodecanoyl-CoA <=> 2-trans-Dodecenoyl-CoA. Reaction R04170 (echs1, ehhadh, hadhab), as in step 10 of module M00087.
(20) 2-trans-Dodecenoyl-CoA => Lauroyl-CoA. Lauroyl-CoA + NADP+ <=> 2-trans-Dodecenoyl-CoA + NADPH + H+ (R03856, EC 1.3.1.38). Catalysed by mitochondrial enoyl-[acyl-carrier protein] reductase / trans-2-enoyl-CoA reductase: mecr.
(21) Lauroyl-CoA + Acetyl-CoA <=> 3-Oxotetradecanoyl-CoA. Reaction R03858 (acaa2, hadhb, acaa1), as in step 8 of module M00087.
(22) 3-Oxotetradecanoyl-CoA <=> (S)-3-Hydroxytetradecanoyl-CoA. Reaction R04739 (hadh, ehhadh, hadhab), as in step 7 of module M00087.
(23) (S)-3-Hydroxytetradecanoyl-CoA <=> trans-Tetradec-2-enoyl-CoA. Reaction R04740 (echs1, ehhadh, hadhab), as in step 6 of module M00087.
(24) trans-Tetradec-2-enoyl-CoA => Tetradecanoyl-CoA. Tetradecanoyl-CoA + NADP+ <=> trans-Tetradec-2-enoyl-CoA + NADPH + H+ (R03989, EC 1.3.1.38). Catalysed by mitochondrial enoyl-[acyl-carrier protein] reductase / trans-2-enoyl-CoA reductase: mecr.
(25) Tetradecanoyl-CoA + Acetyl-CoA <=> 3-Oxopalmitoyl-CoA. Reaction R03991 (acaa2, hadhb, acaa1), as in step 4 of module M00087.
(26) 3-Oxopalmitoyl-CoA <=> (S)-3-Hydroxyhexadecanoyl-CoA. Reaction R04737 (hadh, ehhadh, hadhab), as in step 3 of module M00087.
(27) (S)-3-Hydroxyhexadecanoyl-CoA <=> trans-Hexadec-2-enoyl-CoA. Reaction R04738 (echs1, ehhadh, hadhab), as in step 2 of module M00087.
(28) trans-Hexadec-2-enoyl-CoA => Palmitoyl-CoA. Palmitoyl-CoA + NADP+ <=> trans-Hexadec-2-enoyl-CoA + NADPH + H+ (R01278, EC 1.3.1.38). Catalysed by mitochondrial enoyl-[acyl-carrier protein] reductase / trans-2-enoyl-CoA reductase: mecr.

[beta-Oxidation, peroxisome, VLCFA (module M00861, complete in this genome)]
(1) (6Z,9Z,12Z,15Z,18Z,21Z)-Tetracosahexaenoyl-CoA => (2E,6Z,9Z,12Z,15Z,18Z,21Z)-Tetracosaheptaenoyl-CoA. (6Z,9Z,12Z,15Z,18Z,21Z)-Tetracosahexaenoyl-CoA + Oxygen <=> (2E,6Z,9Z,12Z,15Z,18Z,21Z)-Tetracosaheptaenoyl-CoA + Hydrogen peroxide (R07934, EC 1.3.3.6). Catalysed by acyl-CoA oxidase: acox1, acox3.
(2) (2E,6Z,9Z,12Z,15Z,18Z,21Z)-Tetracosaheptaenoyl-CoA => (3R,6Z,9Z,12Z,15Z,18Z,21Z)-3-Hydroxytetracosahexaenoyl-CoA. (3R,6Z,9Z,12Z,15Z,18Z,21Z)-3-Hydroxytetracosahexaenoyl-CoA <=> (2E,6Z,9Z,12Z,15Z,18Z,21Z)-Tetracosaheptaenoyl-CoA + H2O (R07935, EC 4.2.1.119). Catalysed by (3R)-3-hydroxyacyl-CoA dehydrogenase / 3a,7a,12a-trihydroxy-5b-cholest-24-enoyl-CoA hydratase / enoyl-CoA hydratase 2: hsd17b4 (133979123).
(3) (3R,6Z,9Z,12Z,15Z,18Z,21Z)-3-Hydroxytetracosahexaenoyl-CoA => (6Z,9Z,12Z,15Z,18Z,21Z)-3-Oxotetracosahexaenoyl-CoA. (3R,6Z,9Z,12Z,15Z,18Z,21Z)-3-Hydroxytetracosahexaenoyl-CoA + NAD+ <=> (6Z,9Z,12Z,15Z,18Z,21Z)-3-Oxotetracosahexaenoyl-CoA + NADH + H+ (R07936, EC 1.1.1.-). Catalysed by (3R)-3-hydroxyacyl-CoA dehydrogenase / 3a,7a,12a-trihydroxy-5b-cholest-24-enoyl-CoA hydratase / enoyl-CoA hydratase 2: hsd17b4.
(4) (6Z,9Z,12Z,15Z,18Z,21Z)-3-Oxotetracosahexaenoyl-CoA => (4Z,7Z,10Z,13Z,16Z,19Z)-Docosahexaenoyl-CoA. (4Z,7Z,10Z,13Z,16Z,19Z)-Docosahexaenoyl-CoA + Acetyl-CoA <=> CoA + (6Z,9Z,12Z,15Z,18Z,21Z)-3-Oxotetracosahexaenoyl-CoA (R07937, EC 2.3.1.16, 2.3.1.176). Catalysed by acetyl-CoA acyltransferase 1: acaa1; sterol carrier protein 2: scp2a (133990259).
(5) New starting compound: (6Z,9Z,12Z,15Z,18Z)-Tetracosapentaenoyl-CoA => (2E,6Z,9Z,12Z,15Z,18Z)-Tetracosahexaenoyl-CoA. (6Z,9Z,12Z,15Z,18Z)-Tetracosapentaenoyl-CoA + Oxygen <=> (2E,6Z,9Z,12Z,15Z,18Z)-Tetracosahexaenoyl-CoA + Hydrogen peroxide (R07950, EC 1.3.3.6). Catalysed by acyl-CoA oxidase: acox1, acox3.
(6) (2E,6Z,9Z,12Z,15Z,18Z)-Tetracosahexaenoyl-CoA => (3R,6Z,9Z,12Z,15Z,18Z)-3-Hydroxytetracosapentaenoyl-CoA. (3R,6Z,9Z,12Z,15Z,18Z)-3-Hydroxytetracosapentaenoyl-CoA <=> (2E,6Z,9Z,12Z,15Z,18Z)-Tetracosahexaenoyl-CoA + H2O (R07951, EC 4.2.1.119). Catalysed by (3R)-3-hydroxyacyl-CoA dehydrogenase / 3a,7a,12a-trihydroxy-5b-cholest-24-enoyl-CoA hydratase / enoyl-CoA hydratase 2: hsd17b4.
(7) (3R,6Z,9Z,12Z,15Z,18Z)-3-Hydroxytetracosapentaenoyl-CoA => (6Z,9Z,12Z,15Z,18Z)-3-Oxotetracosapentaenoyl-CoA. (3R,6Z,9Z,12Z,15Z,18Z)-3-Hydroxytetracosapentaenoyl-CoA + NAD+ <=> (6Z,9Z,12Z,15Z,18Z)-3-Oxotetracosapentaenoyl-CoA + NADH + H+ (R07952, EC 1.1.1.-). Catalysed by (3R)-3-hydroxyacyl-CoA dehydrogenase / 3a,7a,12a-trihydroxy-5b-cholest-24-enoyl-CoA hydratase / enoyl-CoA hydratase 2: hsd17b4.
(8) (6Z,9Z,12Z,15Z,18Z)-3-Oxotetracosapentaenoyl-CoA => (4Z,7Z,10Z,13Z,16Z)-Docosapentaenoyl-CoA. (4Z,7Z,10Z,13Z,16Z)-Docosapentaenoyl-CoA + Acetyl-CoA <=> CoA + (6Z,9Z,12Z,15Z,18Z)-3-Oxotetracosapentaenoyl-CoA (R07953, EC 2.3.1.16, 2.3.1.176). Catalysed by acetyl-CoA acyltransferase 1: acaa1; sterol carrier protein 2: scp2a.

[Fatty acid biosynthesis, initiation (module M00082, complete in this genome)]
(1) Acetyl-CoA => Malonyl-CoA. ATP + Acetyl-CoA + HCO3- <=> ADP + Orthophosphate + Malonyl-CoA (R00742, EC 6.4.1.2). Catalysed by acetyl-CoA carboxylase / biotin carboxylase 1: acaca (133993735).
(2) Malonyl-CoA => Malonyl-[acyl-carrier protein]. Malonyl-CoA + Acyl-carrier protein <=> CoA + Malonyl-[acyl-carrier protein] (R01626, EC 2.3.1.39, 2.3.1.85). Catalysed by [acyl-carrier-protein] S-malonyltransferase: mcat (134004215); fatty acid synthase, animal type: fasn.
(3) From the substrate of step 1: Acetyl-CoA => Acetyl-[acyl-carrier protein]. Acetyl-CoA + Acyl-carrier protein <=> CoA + Acetyl-[acyl-carrier protein] (R01624, EC 2.3.1.85). Catalysed by fatty acid synthase, animal type: fasn.
(4) Acetyl-[acyl-carrier protein] + Malonyl-[acyl-carrier protein] => Acetoacetyl-[acp]. Reaction R04355 (fasn, oxsm), as in step 1 of module M00083.

[Further reactions]
  Hexadecanoic acid => Palmitoyl-CoA. ATP + Hexadecanoic acid + CoA <=> AMP + Palmitoyl-CoA + Diphosphate (R01280, EC 6.2.1.3). Catalysed by long-chain-fatty-acid---CoA ligase: acsl2 (133979726), acsl3a (133980387), 133985667, acsl4a (133985888), acsl3b (133990530), acsl1a (133992209), acsl6 (133994572), acsl5 (134003233); long-chain-fatty-acid---CoA ligase: 133979472, acsbg1 (133982038), acsbg2 (133984310).
  Hexadecanoyl-[acp] => Hexadecanoic acid. Hexadecanoyl-[acp] + H2O <=> Acyl-carrier protein + Hexadecanoic acid (R01706, EC 2.3.1.85). Catalysed by fatty acid synthase, animal type: fasn.
  Hexadecanoyl-[acp] => 3-Oxostearoyl-[acp]. Hexadecanoyl-[acp] + Malonyl-[acyl-carrier protein] <=> 3-Oxostearoyl-[acp] + Acyl-carrier protein + CO2 (R07762, EC 2.3.1.179, 2.3.1.199). Catalysed by 3-oxoacyl-[acyl-carrier-protein] synthase II: oxsm; elongation of very long chain fatty acids protein 6: elovl6 (133986267), 134003325.
  Palmitoyl-CoA => Hexadecanoic acid. Palmitoyl-CoA + H2O <=> CoA + Hexadecanoic acid (R01274, EC 3.1.2.22). Catalysed by palmitoyl-protein thioesterase: 133983250, 133983565, ppt1 (133996098), ppt2b (133996118).
  Palmitoyl-CoA => 3-Oxostearoyl-CoA. Malonyl-CoA + Palmitoyl-CoA <=> 3-Oxostearoyl-CoA + CoA + CO2 (R07758, EC 2.3.1.199). Catalysed by elongation of very long chain fatty acids protein 6: elovl6, 134003325.
  3-Oxostearoyl-CoA => 3-Hydroxyoctadecanoyl-CoA. 3-Oxostearoyl-CoA + NADPH + H+ <=> 3-Hydroxyoctadecanoyl-CoA + NADP+ (R07759, EC 1.1.1.330). Catalysed by 17beta-estradiol 17-dehydrogenase / very-long-chain 3-oxoacyl-CoA reductase: hsd17b12a (133982183), hsd17b12b (133993460), hsd20b2 (133994401).
  3-Hydroxyoctadecanoyl-CoA => (2E)-Octadecenoyl-CoA. 3-Hydroxyoctadecanoyl-CoA <=> (2E)-Octadecenoyl-CoA + H2O (R07760, EC 4.2.1.134). Catalysed by very-long-chain (3R)-3-hydroxyacyl-CoA dehydratase: hacd3 (133981736), hacd2 (133992785), 133995061, hacd1 (134002485), hacd4 (134005596).
  (2E)-Octadecenoyl-CoA => Stearoyl-CoA. (2E)-Octadecenoyl-CoA + NADPH + H+ <=> Stearoyl-CoA + NADP+ (R07761, EC 1.3.1.93). Catalysed by very-long-chain enoyl-CoA reductase: tecrb (133987973), tecra (134000288), tecrl2a (134001910).
  Links Stearoyl-CoA and Oleoyl-CoA. Stearoyl-CoA + 2 Ferrocytochrome b5 + Oxygen + 2 H+ <=> Oleoyl-CoA + 2 Ferricytochrome b5 + 2 H2O (R02222, EC 1.14.19.1). Catalysed by stearoyl-CoA desaturase (Delta-9 desaturase): scdb (133991649), scd (134003800).
  Linoleoyl-CoA => gamma-Linolenoyl-CoA. Linoleoyl-CoA + 2 Ferrocytochrome b5 + Oxygen + 2 H+ <=> gamma-Linolenoyl-CoA + 2 Ferricytochrome b5 + 2 H2O (R03814, EC 1.14.19.3). Catalysed by acyl-CoA 6-desaturase (Delta-6 desaturase): fads2 (133982416).
  (9Z,12Z,15Z)-Octadecatrienoyl-CoA => (6Z,9Z,12Z,15Z)-Octadecatetraenoyl-CoA. (9Z,12Z,15Z)-Octadecatrienoyl-CoA + 2 Ferrocytochrome b5 + Oxygen + 2 H+ <=> (6Z,9Z,12Z,15Z)-Octadecatetraenoyl-CoA + 2 Ferricytochrome b5 + 2 H2O (R07933, EC 1.14.19.3). Catalysed by acyl-CoA 6-desaturase (Delta-6 desaturase): fads2.
  Oleoyl-CoA => (6Z,9Z)-Octadecadienoyl-CoA. Oleoyl-CoA + 2 Ferrocytochrome b5 + Oxygen + 2 H+ <=> (6Z,9Z)-Octadecadienoyl-CoA + 2 Ferricytochrome b5 + 2 H2O (R12167, EC 1.14.19.3). Catalysed by acyl-CoA 6-desaturase (Delta-6 desaturase): fads2.
  L-Palmitoylcarnitine => Palmitoyl-CoA. Palmitoyl-CoA + L-Carnitine <=> CoA + L-Palmitoylcarnitine (R01923, EC 2.3.1.21). Catalysed by carnitine O-palmitoyltransferase 1, liver isoform: cpt1ab (133981412), cpt1b (133982553), cpt1a2b (134000118), 134002995; carnitine O-palmitoyltransferase 2: cpt2 (133984317).
  (9Z,12Z,15Z,18Z,21Z)-Tetracosapentaenoyl-CoA => (6Z,9Z,12Z,15Z,18Z,21Z)-Tetracosahexaenoyl-CoA. (9Z,12Z,15Z,18Z,21Z)-Tetracosapentaenoyl-CoA + 2 Ferrocytochrome b5 + Oxygen + 2 H+ <=> (6Z,9Z,12Z,15Z,18Z,21Z)-Tetracosahexaenoyl-CoA + 2 Ferricytochrome b5 + 2 H2O (R11110, EC 1.14.19.3). Catalysed by acyl-CoA 6-desaturase (Delta-6 desaturase): fads2.
  (9Z,12Z,15Z,18Z)-Tetracosatetraenoyl-CoA => (6Z,9Z,12Z,15Z,18Z)-Tetracosapentaenoyl-CoA. (9Z,12Z,15Z,18Z)-Tetracosatetraenoyl-CoA + 2 Ferrocytochrome b5 + Oxygen + 2 H+ <=> (6Z,9Z,12Z,15Z,18Z)-Tetracosapentaenoyl-CoA + 2 Ferricytochrome b5 + 2 H2O (R11111, EC 1.14.19.3). Catalysed by acyl-CoA 6-desaturase (Delta-6 desaturase): fads2.
  Icosenoyl-CoA => (8Z,11Z)-Icosadienoyl-CoA. Icosenoyl-CoA + 2 Ferrocytochrome b5 + Oxygen + 2 H+ <=> (8Z,11Z)-Icosadienoyl-CoA + 2 Ferricytochrome b5 + 2 H2O (R12168, EC 1.14.19.3). Catalysed by acyl-CoA 6-desaturase (Delta-6 desaturase): fads2.
  (11Z,14Z,17Z)-Icosatrienoyl-CoA => (8Z,11Z,14Z,17Z)-Icosatetraenoyl-CoA. (11Z,14Z,17Z)-Icosatrienoyl-CoA + 2 Ferrocytochrome b5 + Oxygen + 2 H+ <=> (8Z,11Z,14Z,17Z)-Icosatetraenoyl-CoA + 2 Ferricytochrome b5 + 2 H2O (R12170, EC 1.14.19.3). Catalysed by acyl-CoA 6-desaturase (Delta-6 desaturase): fads2.
  (11Z,14Z)-Icosadienoyl-CoA => 8,11,14-Eicosatrienoyl-CoA. (11Z,14Z)-Icosadienoyl-CoA + 2 Ferrocytochrome b5 + Oxygen + 2 H+ <=> 8,11,14-Eicosatrienoyl-CoA + 2 Ferricytochrome b5 + 2 H2O (R12171, EC 1.14.19.3). Catalysed by acyl-CoA 6-desaturase (Delta-6 desaturase): fads2.
  Malonate => Malonyl-CoA. ATP + Malonate + CoA <=> AMP + Diphosphate + Malonyl-CoA (R12300, EC 6.2.1.76, 6.2.1.-). Catalysed by malonyl-CoA/methylmalonyl-CoA synthetase: acsf3 (133984348).

[Other genes on the map]
  elovl5 (133991677): (RefSeq) elongation of very long chain fatty acids protein 5 [K10244; EC 2.3.1.199]
  elovl1b (133984356): (RefSeq) elongation of very long chain fatty acids protein 1b [K10247; EC 2.3.1.199]
  elovl1a (133990591): (RefSeq) elongation of very long chain fatty acids protein 1a [K10247; EC 2.3.1.199]
  elovl4a (133982855): (RefSeq) elongation of very long chain fatty acids protein 4a isoform X1 [K10249; EC 2.3.1.199]
  elovl8b (133984594): (RefSeq) ELOVL fatty acid elongase 8b [K10249; EC 2.3.1.199]
  elovl8a (133990742): (RefSeq) ELOVL fatty acid elongase 8a [K10249; EC 2.3.1.199]
  133997200: elongation of very long chain fatty acids protein 4-like [K10249; EC 2.3.1.199]
  133978933: elongation of very long chain fatty acids protein 7-like [K10250; EC 2.3.1.199]
  hsd17b8 (133996504): (RefSeq) estradiol 17-beta-dehydrogenase 8 [K13370; EC 1.1.1.62, 1.1.1.239]

[Modules complete in this genome]
  beta-Oxidation, acyl-CoA synthesis (M00086)
  Fatty acid elongation in endoplasmic reticulum (M00415)
  Fatty acid biosynthesis, initiation (M00082)
  Fatty acid biosynthesis, elongation (M00083)
  Fatty acid elongation in mitochondria (M00085)
  beta-Oxidation (M00087)
  beta-Oxidation, peroxisome, VLCFA (M00861)
  Fatty acid biosynthesis in mitochondria, animals (M00873)
